iSSON_1240 (pascalaldo/bigg_models_data): Cysteine Metabolism
Organism: an organism or community that the file does not name
14 reactions and 24 genes.

reaction | equation | compartment | EC | gene rule | PMID
alanyl aminopeptidase (cys-gly) | Cys-Gly + H2O -> Glycine + L-Cysteine | cytosol | 3.4.11.1, 3.4.11.2, 3.4.11.23 | SSON_0279 or SSON_0935 or SSON_4445 or SSON_2605 | -
Cysteine Desulfhydrase | L-Cysteine + H2O -> Hydrogen sulfide + Pyruvate + Ammonium | cytosol | 4.4.1.1, 4.4.1.28, 4.4.1.8 | SSON_3151 | -
cysteine synthase | O-Acetyl-L-serine + Hydrogen sulfide -> Acetate + H+ + L-Cysteine | cytosol | 2.5.1.47, 2.5.1.65 | SSON_2503 or SSON_2510 | -
D-cysteine desulfhydrase | D-Cysteine + H2O -> Hydrogen sulfide + Pyruvate + Ammonium | cytosol | 4.4.1.15 | SSON_1199 | -
L-cysteine sulfinic acid desulfurase | 3-Sulfino-L-alanine + 2 H+ -> L-Alanine + sulfur dioxide | cytosol | 4.1.1.12, 4.4.1.1 | SSON_2967 | -
3-mercaptopyruvate sulfurtransferase | Mercaptopyruvate + Hydrogen cyanide -> Thiocyanate + Pyruvate + H+ | cytosol | 2.8.1.2 | SSON_2603 | -
Sulfate adenyltransferase | ATP + GTP + Sulfate + H2O -> Adenosine 5'-phosphosulfate + Diphosphate + GDP + Phosphate | cytosol | 2.7.7.4 | SSON_2899 and SSON_2900 | -
adenylyl-sulfate kinase | Adenosine 5'-phosphosulfate + ATP -> 3'-Phosphoadenylyl sulfate + ADP + H+ | cytosol | 2.7.1.25 | SSON_2898 | -
phosphoadenylyl-sulfate reductase (thioredoxin) | 3'-Phosphoadenylyl sulfate + Reduced thioredoxin -> Adenosine 3',5'-bisphosphate + Oxidized thioredoxin + 2 H+ + Sulfite | cytosol | 1.8.4.8 | (SSON_2915 and SSON_2708) or (SSON_2915 and SSON_3952) | -
3',5'-bisphosphate nucleotidase | Adenosine 3',5'-bisphosphate + H2O -> AMP + Phosphate | cytosol | 3.1.3.7, 3.1.3.97 | SSON_4399 | -
sulfite reductase (NADPH2) | 3 Nicotinamide adenine dinucleotide phosphate - reduced + 5 H+ + Sulfite -> Hydrogen sulfide + 3 Nicotinamide adenine dinucleotide phosphate + 3 H2O | cytosol | - | SSON_2916 and SSON_2917 | -
phosphoadenylyl-sulfate reductase (glutaredoxin) | 3'-Phosphoadenylyl sulfate + glutaredoxin (reduced) -> Adenosine 3',5'-bisphosphate + glutaredoxin (oxidized) + 2 H+ + Sulfite | cytosol | 1.8.4.8 | (SSON_2915 and SSON_0834) or (SSON_2915 and SSON_1084) or (SSON_2915 and SSON_1502) or (SSON_2915 and SSON_3795) | -
serine O-acetyltransferase | L-Serine + Acetyl-CoA <-> O-Acetyl-L-serine + Coenzyme A | cytosol | 2.3.1.30 | SSON_3798 | -
S-sulfo-L-cysteine sulfite lyase | 2 Reduced glutathione + S-Sulfo-L-cysteine -> Oxidized glutathione + H+ + L-Cysteine + Sulfite | cytosol | - | - | -